One subsystem of . (ModelSEED/MicrobiomeNotebooks), a genome-scale metabolic model of Marvinbryantia formatexigens DSM 14469: 9 reactions and 11 genes.
The model file names no subsystems; reactions are grouped by the subsystem or pathway that their identifiers have in BiGG, VMH, KEGG or MetaCyc, so a group may be only a fragment of its pathway.

reaction | equation | compartment | EC | gene rule | PMID
ATP:D-fructose-1-phosphate 6-phosphotransferase | ATP + D-fructose-1-phosphate => ADP + H+ + D-fructose-1,6-bisphosphate | cytosol | 2.7.1.56 | GEHMID_04630 | -
D-Fructose 1-phosphate D-glyceraldehyde-3-phosphate-lyase | D-fructose-1-phosphate <=> Glycerone-phosphate + D-Glyceraldehyde | cytosol | 4.1.2.13 | GEHMID_08630 or GEHMID_17815 | -
L-Rhamnulose-1-phosphate lactaldehyde-lyase | L-Rhamnulose 1-phosphate <=> Glycerone-phosphate + L-Lactaldehyde | cytosol | 4.1.2.19 | GEHMID_06245 | -
D-Glucitol:NAD+ 2-oxidoreductase | NAD + Sorbitol <=> NADH + H+ + D-Fructose | cytosol | 1.1.1.124, 1.1.1.138, 1.1.1.14 | GEHMID_10420 or GEHMID_11175 or GEHMID_17150 or GEHMID_21035 | -
L-Rhamnose ketol-isomerase | L-Rhamnose <=> L-Rhamnulose | cytosol | 5.3.1.14 | GEHMID_06250 | -
ATP:L-rhamnulose 1-phosphotransferase | ATP + L-Rhamnulose => ADP + H+ + L-Rhamnulose 1-phosphate | cytosol | 2.7.1.5 | GEHMID_06255 | -
L-Rhamnose ketol-isomerase | beta-L-Rhamnose <=> L-Rhamnulose | cytosol | 5.3.1.14 | GEHMID_06250 | -
L-Rhamnose ketol-isomerase | alpha-L-Rhamnose <=> L-Rhamnulose | cytosol | 5.3.1.14 | GEHMID_06250 | -
D-Mannose 6-phosphate 1,6-phosphomutase | D-mannose-6-phosphate <=> D-Mannose1-phosphate | cytosol | 5.4.2.8 | GEHMID_03375 | -

Subsystem: Fructose and mannose metabolism